Valine, leucine and isoleucine biosynthesis in Cellulophaga algicola DSM 14237
Subsystem of KBase model GCF_000186265.1, a genome-scale metabolic model of Cellulophaga algicola DSM 14237. It holds 7 reactions and 6 genes.
The model file names no subsystems; reactions are grouped by the subsystem or pathway that their identifiers have in BiGG, VMH, KEGG or MetaCyc, so a group may be only a fragment of its pathway.

- 2-Aceto-2-hydroxybutanoate <=> (R)-3-Hydroxy-3-methyl-2-oxopentanoate in the cytosol. (S)-2-Aceto-2-hydroxybutanoate:NADP+ oxidoreductase (isomerizing) (EC 1.1.1.86, 5.4.99.3), encoded by CELAL_RS18250.
- NADP + 2,3-Dihydroxy-3-methylvalerate <=> NADPH + H+ + (R)-3-Hydroxy-3-methyl-2-oxopentanoate in the cytosol. (R)-2,3-Dihydroxy-3-methylpentanoate:NADP+ oxidoreductase (isomerizing) (EC 1.1.1.86), encoded by CELAL_RS18250.
- 3-Isopropylmalate <=> H2O + 2-Isopropylmaleate in the cytosol. 3-Isopropylmalate hydro-lyase (EC 4.2.1.33), encoded by CELAL_RS18385 or CELAL_RS18395 or (CELAL_RS18395 and CELAL_RS18385).
- 2-Isopropylmalate <=> H2O + 2-Isopropylmaleate in the cytosol. 2-Isopropylmalate hydro-lyase (EC 4.2.1.33), encoded by CELAL_RS18385 or CELAL_RS18395 or (CELAL_RS18395 and CELAL_RS18385).
- NAD + 3-Isopropylmalate <=> NADH + H+ + 2-isopropyl-3-oxosuccinate in the cytosol. 3-Isopropylmalate:NAD+ oxidoreductase (EC 1.1.1.85), encoded by CELAL_RS18375 and CELAL_RS16875.
- 2,3-Dihydroxy-3-methylvalerate => H2O + 3MOP in the cytosol. (R)-2,3-Dihydroxy-3-methylpentanoate hydro-lyase (EC 4.2.1.9), encoded by CELAL_RS18230.
- NADP + 2,3-Dihydroxy-isovalerate <=> NADPH + H+ + 2-Oxo-3-hydroxyisovalerate in the cytosol. (R)-2,3-Dihydroxy-3-methylbutanoate:NADP+ oxidoreductase (isomerizing) (EC 1.1.1.86), encoded by CELAL_RS18250.

Genes: CELAL_RS18250, CELAL_RS18385, CELAL_RS18395, CELAL_RS18375, CELAL_RS16875, CELAL_RS18230